One subsystem of Phenylobacterium-zucineum (paromita98/RECONSTRUCTION-OF-GENOME-SCALE-METABOLIC-MODEL), a genome-scale metabolic model of Phenylobacterium zucineum: 19 reactions and 11 genes.

1. Propanoate:CoA ligase (AMP-forming), EC 6.2.1.17
   ATP + CoA + Propionate => H+ + AMP + PPi + Propionyl-CoA  (cytosol)
   Genes: NC_011144_1_3239391_3241313 or NC_011144_1_3860607_3862535

2. L-Leucine:2-oxoglutarate aminotransferase, EC 2.6.1.42
   2-Oxoglutarate + L-Leucine <=> L-Glutamate + 4MOP  (cytosol)
   Genes: NC_011144_1_2259604_2258531 or NC_011144_1_2675833_2674814

3. L-Valine:2-oxoglutarate aminotransferase, EC 2.6.1.42
   2-Oxoglutarate + L-Valine <=> L-Glutamate + 3-Methyl-2-oxobutanoate  (cytosol)
   Genes: NC_011144_1_2259604_2258531 or NC_011144_1_2675833_2674814

4. L-Isoleucine:2-oxoglutarate aminotransferase, EC 2.6.1.42
   2-Oxoglutarate + L-Isoleucine <=> L-Glutamate + 3MOP  (cytosol)
   Genes: NC_011144_1_2259604_2258531 or NC_011144_1_2675833_2674814

5. 2,3-Dihydroxy-3-methylbutanoate hydro-lyase, EC 4.2.1.9
   2,3-Dihydroxy-isovalerate => H2O + 3-Methyl-2-oxobutanoate  (cytosol)
   Genes: NC_011144_1_2209947_2208301 or NC_011144_1_2320836_2319124 or NC_011144_1_2824510_2822720 or NC_011144_1_3686846_3685047

6. ATP:propanoate adenylyltransferase, EC 6.2.1.17
   ATP + Propionate => PPi + Propionyladenylate  (cytosol)
   Genes: NC_011144_1_3239391_3241313 or NC_011144_1_3860607_3862535

7. Propionyladenylate:CoA propionyltransferase, EC 6.2.1.17
   CoA + Propionyladenylate => H+ + AMP + Propionyl-CoA  (cytosol)
   Genes: NC_011144_1_3239391_3241313 or NC_011144_1_3860607_3862535

8. 2-oxobutanoate:ferredoxin 2-oxidoreductase (CoA-propionylating), EC 1.2.7.1, 1.2.7.2
   CoA + 2-Oxobutyrate + 2 Oxidizedferredoxin => CO2 + H+ + Propionyl-CoA + 2 Reducedferredoxin  (cytosol)
   Genes: NC_011143_1_152182_150575

9. (R)-2,3-Dihydroxy-3-methylbutanoate hydro-lyase, EC 4.2.1.9
   (2R)-2,3-dihydroxy-3-methylbutanoate => H2O + 3-Methyl-2-oxobutanoate  (cytosol)
   Genes: NC_011144_1_2209947_2208301 or NC_011144_1_2320836_2319124 or NC_011144_1_2824510_2822720 or NC_011144_1_3686846_3685047

10. pyruvate:pyruvate acetaldehydetransferase (decarboxylating), EC 2.2.1.6, 4.1.3.18
   2 Pyruvate + H+ => CO2 + ALCTT  (cytosol)
   Genes: NC_011144_1_967268_965556

11. 2-Acetolactate pyruvate-lyase (carboxylating), EC 2.2.1.6, 4.1.3.18
   ALCTT + TPP <=> Pyruvate + 2-Hydroxyethyl-ThPP  (cytosol)
   Genes: NC_011144_1_967268_965556

12. pyruvate:thiamin diphosphate acetaldehydetransferase (decarboxylating), EC 2.2.1.6, 4.1.3.18
   Pyruvate + H+ + TPP => CO2 + 2-Hydroxyethyl-ThPP  (cytosol)
   Genes: NC_011144_1_967268_965556

13. (S)-2-Aceto-2-hydroxybutanoate pyruvate-lyase (carboxylating), EC 2.2.1.6, 4.1.3.18
   2-Hydroxyethyl-ThPP + 2-Oxobutyrate <=> TPP + 2-Aceto-2-hydroxybutanoate  (cytosol)
   Genes: NC_011144_1_967268_965556

14. (S)-2-Acetolactate pyruvate-lyase (carboxylating), EC 2.2.1.6, 4.1.3.18
   TPP + (2S)-2-hydroxy-2-methyl-3-oxobutanoate <=> Pyruvate + 2-Hydroxyethyl-ThPP  (cytosol)
   Genes: NC_011144_1_967268_965556

15. pyruvate:2-oxobutanoate acetaldehydetransferase (decarboxylating), EC 2.2.1.6, 4.1.3.18
   Pyruvate + H+ + 2-Oxobutyrate => CO2 + 2-Aceto-2-hydroxybutanoate  (cytosol)
   Genes: NC_011144_1_967268_965556

16. ketol-acid reductoisomerase (2-Acetolactate), EC 1.1.1.86, 1.1.1.89
   H+ + NADPH + 2-Aceto-2-hydroxybutanoate <=> NADP + 2,3-Dihydroxy-3-methylvalerate  (cytosol)
   Genes: NC_011144_1_856887_857903

17. (R)-2,3-Dihydroxy-3-methylpentanoate hydro-lyase, EC 4.2.1.9
   2,3-Dihydroxy-3-methylvalerate => H2O + 3MOP  (cytosol)
   Genes: NC_011144_1_2209947_2208301 or NC_011144_1_2320836_2319124 or NC_011144_1_2824510_2822720 or NC_011144_1_3686846_3685047

18. dihydroxy-acid dehydratase (2,3-dihydroxy-3-methylpentanoate), EC 4.2.1.9
   2,3-Dihydroxy-3-methylvalerate => H2O + (R)-2-Oxo-3-methylpentanoate  (cytosol)
   Genes: NC_011144_1_2209947_2208301 or NC_011144_1_2320836_2319124 or NC_011144_1_2824510_2822720 or NC_011144_1_3686846_3685047

19. pyruvate:pyruvate acetaldehydetransferase (decarboxylating), EC 2.2.1.6, 4.1.3.18
   2 Pyruvate + H+ => CO2 + (2S)-2-hydroxy-2-methyl-3-oxobutanoate  (cytosol)
   Genes: NC_011144_1_967268_965556

Genes: NC_011144_1_967268_965556, NC_011144_1_3239391_3241313, NC_011144_1_3860607_3862535, NC_011144_1_2259604_2258531, NC_011144_1_2675833_2674814, NC_011144_1_2209947_2208301, NC_011144_1_2320836_2319124, NC_011144_1_2824510_2822720, NC_011144_1_3686846_3685047, NC_011143_1_152182_150575, NC_011144_1_856887_857903

Subsystem: L-isoleucine biosynthesis IV